AGORA2 Staphylococcus epidermidis ATCC 12228: Butanoate metabolism
Organism: Staphylococcus epidermidis ATCC 12228
5 reactions and 8 genes.

1. acetolactate decarboxylase, EC 4.1.1.5
   (S)-2-Acetolactate + H+ → (R)-Acetoin + CO2  (cytosol)
   Genes: g.165.peg.1235

2. acetoin dehydrogenase complex, EC 2.3.1.190
   (R)-Acetoin + CoA + NAD+ ⇌ Acetaldehyde + Acetyl-CoA + H+ + NADH  (cytosol)
   Genes: g.165.peg.1568 and g.165.peg.1964 and g.165.peg.1387 and g.165.peg.1083

3. R R butanediol dehydrogenase, EC 1.1.1.4
   R R 2 3 Butanediol + NAD+ ⇌ (R)-Acetoin + H+ + NADH  (cytosol)
   Genes: g.165.peg.1649

4. acyl-CoA dehydrogenase (butanoyl-CoA), EC 1.3.8.1
   crotonoyl-CoA(4-) + H+ + NADH ⇌ Butanoyl-CoA + NAD+  (cytosol)
   Genes: g.165.peg.305

5. (S,S)-Butane-2,3-diol:NAD+ oxidoreductase, EC 1.1.1.76
   (S,S)-2,3-Butanediol + NAD+ ⇌ (S)-Acetoin + H+ + NADH  (cytosol)
   Genes: g.165.peg.431

Genes: g.165.peg.1235, g.165.peg.305, g.165.peg.1568, g.165.peg.1964, g.165.peg.1387, g.165.peg.1083, g.165.peg.1649, g.165.peg.431